One subsystem of 2702.338 (emmamglass/bacterialvaginosis_interactions), a genome-scale metabolic model of Gardnerella vaginalis: 4 reactions and 6 genes.
The model file names no subsystems; reactions are grouped by the subsystem or pathway that their identifiers have in BiGG, VMH, KEGG or MetaCyc, so a group may be only a fragment of its pathway.
Gene identifiers with a prefix, such as gom:D7316_01316, appear to be sequence matches in KEGG and can belong to other species.

1. Sn-Glycerol-3-Phosphate Phosphohydrolase, EC 3.1.3.21
   Glycerol-3-phosphate + H2O → Glycerol + Phosphate  (cytosol)
   Genes: gom:D7316_01316 or gva:HMPREF0424_0678

2. Phosphatidylglycerol:Membrane-Derived-Oligosaccharide-D-Glucose Glycerophosphotransferase, EC 2.7.8.20
   Diglucosyl-diacylglycerol + Phosphatidylglycerol ⇌ Glycerophosphoglycoglycerolipid + 1,2-Diacyl-sn-glycerol  (cytosol)
   Genes: clj:CLJU_c08770

3. UDPglucose:1,2-diacylglycerol 3-D-glucosyltransferase, EC 2.4.1.157, 2.4.1.336
   UDP-glucose + 1,2-Diacyl-sn-glycerol ⇌ Glcbeta1->3acyl2Gro + UDP  (cytosol)
   Genes: gva:HMPREF0424_1138

4. ATP:1,2-diacylglycerol 3-phosphotransferase, EC 2.7.1.107
   ATP + 1,2-Diacyl-sn-glycerol ⇌ 1,2-diacyl-sn-glycerol 3-phosphate + ADP + H+  (cytosol)
   Genes: apr:Apre_0330 or bado:BBMN23_0398

Genes: gva:HMPREF0424_1138, apr:Apre_0330, bado:BBMN23_0398, gom:D7316_01316, gva:HMPREF0424_0678, clj:CLJU_c08770

Subsystem: Glycerolipid metabolism